Pathway: Carbon fixation in photosynthetic organisms - Planococcus glaciei CNCTC7660
KEGG pathway pgla00710
Organism: Planococcus glaciei CNCTC7660
The steps and any description are KEGG's general ones. This genome's genes are matched to them by orthology.
Only part of this genome's gene assignments is listed here.
Class: Metabolism > Energy metabolism

## Reactions
  D-Fructose 1,6-bisphosphate => D-Fructose 6-phosphate. D-Fructose 1,6-bisphosphate + H2O <=> D-Fructose 6-phosphate + Orthophosphate (R00762, EC 3.1.3.11). Catalysed by fructose-1,6-bisphosphatase II: glpX (HF394_03005).
